D-Amino acid metabolism - Haloferax volcanii DS2
KEGG pathway hvo00470
Organism: Haloferax volcanii DS2 (Prokaryotes > Archaea > Methanobacteriota > Haloferax)
Genes are placed on KEGG's reference pathway by orthology. The organism may not use every step.
Class: Metabolism > Metabolism of other amino acids

Reactions
  2,5-Dioxopentanoate => 2-Oxoglutarate. 2,5-Dioxopentanoate + NADP+ + H2O <=> 2-Oxoglutarate + NADPH + H+ (R00264, EC 1.2.1.26). Catalysed by 2,5-dioxopentanoate dehydrogenase: xacF (HVO_B0039), aldY3 (HVO_B0100).
  L-Aspartate <=> D-Aspartate (R00491, EC 5.1.1.13). Catalysed by aspartate racemase: HVO_B0183.
  D-Glutamine => D-Glutamate. D-Glutamine + H2O <=> D-Glutamate + Ammonia (R01579, EC 3.5.1.2). Catalysed by phosphoribosylformylglycinamidine synthase subunit PurQ / glutaminase: purQ (HVO_2188).
  N-Acetyl-D-glutamate <=> N-Acetyl-L-glutamate (R13097, EC 5.1.1.25). Catalysed by L-Ala-D/L-Glu epimerase / N-acetyl-D-glutamate racemase: HVO_2638.
  L-Proline <=> D-Proline (R01255, EC 5.1.1.4). Catalysed by proline racemase: prr (HVO_A0163).
  LL-2,6-Diaminoheptanedioate <=> meso-2,6-Diaminoheptanedioate (R02735, EC 5.1.1.7). Catalysed by diaminopimelate epimerase: dapF (HVO_1097).
  meso-2,6-Diaminoheptanedioate => L-Lysine. meso-2,6-Diaminoheptanedioate <=> L-Lysine + CO2 (R00451, EC 4.1.1.20). Catalysed by diaminopimelate decarboxylase: lysA (HVO_1098).
